209053.3 (emmamglass/ProbioticsAndWomensHealth): Histidine metabolism
Organism: Capnocytophaga sp. ChDC OS43
3 reactions and 4 genes.
The model file names no subsystems; reactions are grouped by the subsystem or pathway that their identifiers have in BiGG, VMH, KEGG or MetaCyc, so a group may be only a fragment of its pathway.
Identifiers like rsy:RSUY_05230 are KEGG genes, often of other species, which seem to stand in for this genome's matching genes.

1. GLUTAMIDOTRANS-RXN (rxn19830_c), EC 2.4.2.-, 4.1.3.-, 4.3.2.10
   phosphoribulosylformimino-AICAR-phosphate + L-Glutamine => D-erythro-imidazol-glycerol-phosphate + L-Glutamate + H+ + AICAR  (cytosol)
   Genes: rsy:RSUY_05230

2. N-Formimino-L-glutamate formiminohydrolase (rxn01639_c), EC 3.5.3.8
   Formamide + L-Glutamate => N-Formimino-L-glutamate + H2O  (cytosol)
   Genes: fbe:FF125_04955

3. L-Histidine Ammonia-Lyase (Urocanate-Forming) (rxn00867_c), EC 4.3.1.3
   L-Histidine => Urocanate + NH3  (cytosol)
   Genes: capn:CBG49_05315 or capn:CBG49_02230